Cylindrospermopsis_SEED_model (TZhang-ui/cyanobacteria-thermal-boundaries): Purine metabolism
Organism: an organism or community that the file does not name
44 reactions and 58 genes.
The model file names no subsystems; reactions are grouped by the subsystem or pathway that their identifiers have in BiGG, VMH, KEGG or MetaCyc, so a group may be only a fragment of its pathway.

1. ATP phosphohydrolase (protein-secreting) (rxn00062_c0), EC 3.6.1.15, 3.6.1.3, 3.6.1.5
   H2O + ATP => ADP + Phosphate + H+  (cytosol_0)
   Genes: HGD76_01370

2. guanosine 3 5 bisdiphosphate 3 diphosphohydrolase (rxn00242_c0), EC 3.1.7.2
   H2O + Guanosine 3',5'-bis(diphosphate) => PPi + GDP  (cytosol_0)
   Genes: HGD76_15910

3. ATP:AMP phosphotransferase (rxn00097_c0), EC 2.7.4.3
   ATP + AMP + H+ <=> 2 ADP  (cytosol_0)
   Genes: HGD76_06540 or HGD76_02830 or HGD76_09935

4. 2'-Deoxyguanosine 5'-monophosphate phosphohydrolase (rxn01445_c0), EC 3.1.3.5
   H2O + dGMP => Phosphate + Deoxyguanosine  (cytosol_0)
   Genes: HGD76_07000

5. 5 phosphoribosylamine diphosphate phospho alpha D ribosyltransferase glutamate amidating (rxn00790_c0), EC 2.4.2.14
   H2O + L-Glutamine + PRPP => PPi + L-Glutamate + H+ + 5-Phosphoribosylamine  (cytosol_0)
   Genes: HGD76_07225 or (HGD76_12660 or HGD76_11615 or HGD76_04780)

6. 5-Phospho-D-ribosylamine:glycine ligase (ADP-forming) (rxn02895_c0), EC 6.3.4.13
   ATP + Glycine + 5-Phosphoribosylamine => ADP + Phosphate + H+ + GAR  (cytosol_0)
   Genes: HGD76_11640

7. 10 Formyltetrahydrofolate 5 phosphoribosylglycinamide formyltransferase (rxn03004_c0), EC 2.1.2.2
   10-Formyltetrahydrofolate + GAR <=> H+ + Tetrahydrofolate + N-Formyl-GAR  (cytosol_0)
   Genes: (HGD76_08765 or HGD76_20645) or (HGD76_08765 or HGD76_20645)

8. 10 Formyltetrahydrofolate 5 phosphoribosyl 5 amino 4 imidazolecarboxamide formyltransferase (rxn03137_c0), EC 2.1.2.3
   10-Formyltetrahydrofolate + AICAR <=> Tetrahydrofolate + FAICAR  (cytosol_0)
   Genes: HGD76_12470 and HGD76_12470

9. IMP 1,2-hydrolase (decyclizing) (rxn00832_c0), EC 2.1.2.3, 3.5.4.10
   H2O + IMP <=> FAICAR  (cytosol_0)
   Genes: HGD76_12470 and HGD76_12470

10. 5 Phosphoribosylformylglycinamide L glutamine amido ligase ADP forming (rxn03084_c0), EC 6.3.5.3
   H2O + ATP + L-Glutamine + N-Formyl-GAR => ADP + Phosphate + L-Glutamate + H+ + 5'-Phosphoribosylformylglycinamidine  (cytosol_0)
   Genes: HGD76_07230 and HGD76_20515 and HGD76_20520

11. 2 Formamido N1 5 phosphoribosylacetamidine cyclo ligase ADP forming (rxn02937_c0), EC 6.3.3.1
   ATP + 5'-Phosphoribosylformylglycinamidine <=> ADP + Phosphate + H+ + AIR  (cytosol_0)
   Genes: HGD76_02860 or HGD76_02860

12. ATP GDP phosphotransferase (rxn00237_c0), EC 2.7.4.6
   ATP + GDP <=> ADP + GTP  (cytosol_0)
   Genes: HGD76_16905

13. Adenosine 5'-monophosphate phosphohydrolase (rxn00132_c0), EC 3.1.3.5
   H2O + AMP => Phosphate + Adenosine  (cytosol_0)
   Genes: HGD76_07000

14. Adenosine ribohydrolase (rxn00927_c0), EC 3.2.2.1, 3.2.2.7, 3.2.2.8
   H2O + Adenosine <=> D-Ribose + Adenine  (cytosol_0)
   Genes: HGD76_19995

15. Adenine aminohydrolase (rxn00926_c0), EC 3.5.4.2
   H2O + H+ + Adenine => NH3 + HYXN  (cytosol_0)
   Genes: HGD76_09350 or HGD76_06680 or HGD76_03120

16. AMP diphosphate phospho D ribosyltransferase (rxn00139_c0), EC 2.4.2.7, 2.4.2.8
   PRPP + Adenine => PPi + AMP + H+  (cytosol_0)
   Genes: HGD76_04055

17. ATP:adenosine 5'-phosphotransferase (rxn00134_c0), EC 2.7.1.20, 2.7.1.74
   ATP + Adenosine <=> ADP + AMP + H+  (cytosol_0)
   Genes: HGD76_19415

18. Adenosine aminohydrolase (rxn01137_c0), EC 3.5.4.4
   H2O + H+ + Adenosine => NH3 + Inosine  (cytosol_0)
   Genes: HGD76_16420

19. IMP:L-aspartate ligase (GDP-forming) (rxn00838_c0), EC 6.3.4.4
   GTP + L-Aspartate + IMP => Phosphate + GDP + 2 H+ + Adenylosuccinate  (cytosol_0)
   Genes: HGD76_21375

20. N6 1 2 dicarboxyethylAMP AMP lyase fumarate forming (rxn00800_c0), EC 4.3.2.2
   Adenylosuccinate <=> AMP + Fumarate  (cytosol_0)
   Genes: HGD76_01665 or HGD76_01665

21. 1 5 Phosphoribosyl 5 amino 4 N succinocarboxamide imidazole AMP lyase (rxn03136_c0), EC 4.3.2.2
   SAICAR <=> H+ + Fumarate + AICAR  (cytosol_0)
   Genes: HGD76_01665 or HGD76_01665

22. Inosine 5'-monophosphate phosphohydrolase (rxn00831_c0), EC 3.1.3.5, 3.1.3.99
   H2O + IMP => Phosphate + Inosine  (cytosol_0)
   Genes: HGD76_07000

23. ATP:(d)GMP phosphotransferase (rxn01509_c0), EC 2.7.4.12, 2.7.4.8
   ATP + H+ + dGMP <=> ADP + dGDP  (cytosol_0)
   Genes: HGD76_22705 or HGD76_22705

24. ATP dGDP phosphotransferase (rxn01353_c0), EC 2.7.4.6
   ATP + dGDP <=> ADP + dGTP  (cytosol_0)
   Genes: HGD76_16905

25. GMP diphosphate 5 phospho alpha D ribosyltransferase (rxn00915_c0), EC 2.4.2.22, 2.4.2.7, 2.4.2.8
   PRPP + Guanine => PPi + H+ + GMP  (cytosol_0)
   Genes: HGD76_12760

26. Guanosine 5'-monophosphate phosphohydrolase (rxn00913_c0), EC 3.1.3.5
   H2O + GMP => Phosphate + Guanosine  (cytosol_0)
   Genes: HGD76_07000

27. ATP GMP phosphotransferase (rxn00239_c0), EC 2.7.4.8
   ATP + H+ + GMP <=> ADP + GDP  (cytosol_0)
   Genes: HGD76_22705 or HGD76_22705

28. 1 5 Phosphoribosyl 5 amino 4 carboxyimidazole L aspartate ligase ADP forming (rxn03147_c0), EC 6.3.2.6
   ATP + L-Aspartate + 5'-Phosphoribosyl-4-carboxy-5-aminoimidazole => ADP + Phosphate + H+ + SAICAR  (cytosol_0)
   Genes: HGD76_21440 or HGD76_02860

29. ATP IDP phosphotransferase (rxn00515_c0), EC 2.7.4.6
   ATP + IDP <=> ADP + ITP  (cytosol_0)
   Genes: HGD76_16905

30. ADPribose ribophosphohydrolase (rxn00775_c0), EC 3.6.1.-, 3.6.1.13, 3.6.1.21
   H2O + ADPribose => AMP + 2 H+ + ribose-5-phosphate  (cytosol_0)
   Genes: HGD76_13695 or HGD76_14945 or HGD76_17540

31. ATP:sulfate adenylyltransferase (rxn00379_c0), EC 2.7.7.4
   ATP + Sulfate <=> PPi + APS  (cytosol_0)
   Genes: HGD76_09840

32. ATP GTP 3 diphosphotransferase (rxn00303_c0), EC 2.7.6.5
   ATP + GTP <=> AMP + 2 H+ + Guanosine 5'-triphosphate,3'-diphosphate  (cytosol_0)
   Genes: HGD76_15910 or HGD76_08335

33. ATP diphosphate lyase cyclizing 3 5 cyclic AMP forming (rxn00065_c0), EC 4.6.1.1
   ATP => PPi + H+ + cAMP  (cytosol_0)
   Genes: (HGD76_13620 or HGD76_02725 or HGD76_10315 or HGD76_08245 or HGD76_09415 or HGD76_14275 or HGD76_12220 or HGD76_00590) or (HGD76_09415 or HGD76_14275 or HGD76_00590 or HGD76_12220 or HGD76_13620 or HGD76_10315 or HGD76_02725 or HGD76_08245)

34. Urea amidohydrolase (rxn00101_c0), EC 3.5.1.5
   H2O + 2 H+ + Urea => CO2 + 2 NH3  (cytosol_0)
   Genes: (HGD76_03290 and HGD76_03300 and HGD76_03295) or (HGD76_03285 and HGD76_23385 and HGD76_23390 and HGD76_23380)

35. ATP dAMP phosphotransferase (rxn01127_c0), EC 2.7.4.11, 2.7.4.3
   ATP + H+ + dAMP <=> ADP + dADP  (cytosol_0)
   Genes: HGD76_09935 or HGD76_02830 or HGD76_06540

36. ATP dADP phosphotransferase (rxn00839_c0), EC 2.7.4.6
   ATP + dADP <=> ADP + dATP  (cytosol_0)
   Genes: HGD76_16905

37. IMP:NAD+ oxidoreductase (rxn00834_c0), EC 1.1.1.205
   H2O + NAD + IMP <=> NADH + H+ + XMP  (cytosol_0)
   Genes: HGD76_16345 or HGD76_05390 or HGD76_05380 or HGD76_05375 or HGD76_16350

38. Xanthosine 5'-phosphate phosphohydrolase (rxn01961_c0), EC 3.1.3.5
   H2O + XMP => Phosphate + Xanthosine  (cytosol_0)
   Genes: HGD76_07000

39. 2'-Deoxyadenosine 5'-monophosphate phosphohydrolase (rxn01507_c0), EC 3.1.3.5
   H2O + dAMP => Phosphate + Deoxyadenosine  (cytosol_0)
   Genes: HGD76_07000

40. Deoxyadenosine aminohydrolase (rxn01858_c0), EC 3.5.4.4
   H2O + H+ + Deoxyadenosine => NH3 + Deoxyinosine  (cytosol_0)
   Genes: HGD76_16420

41. 5-Hydroxyisourate amidohydrolase (rxn04453_c0), EC 3.5.2.17
   H2O + 5-Hydroxyisourate => H+ + 5-Hydroxy-2-oxo-4-ureido-2,5-dihydro-1H-imidazole-5-carboxylate  (cytosol_0)
   Genes: HGD76_03635 or HGD76_02875

42. rxn04457 (rxn04457_c0)
   5-Hydroxy-2-oxo-4-ureido-2,5-dihydro-1H-imidazole-5-carboxylate => CO2 + (R)-Allantoin  (cytosol_0)
   Genes: unknown gene

43. Guanine aminohydrolase (rxn01225_c0), EC 3.5.4.3
   H2O + H+ + Guanine => NH3 + XAN  (cytosol_0)
   Genes: HGD76_16420

44. XMP:pyrophosphate phosphoribosyltransferase (rxn01544_c0), EC 2.4.2.22, 2.4.2.8
   PRPP + XAN => PPi + H+ + XMP  (cytosol_0)
   Genes: HGD76_12760